E_lenta (behzadk/ParaGEM): Exchange and demand reactions
Organism: an organism or community that the file does not name
114 reactions.

Boundary reactions, extracellular space, both ways: H2O; Meso-2,6-Diaminoheptanedioate; H+; 2-Phosphoglycolate; L-Leucine; 3'-AMP; L-alanine-D-glutamate-meso-2,6-diaminoheptanedioate; 4-Aminobenzoate; L-Alanine; Chloride; 5-Methylthio-D-ribose; L-Arabinose; L Arabinitol; 4-Aminobutanoate; Acetaldehyde; Choline; N-Acetylneuraminate; Phosphate; Riboflavin; Ammonium; Adenine; 2-Oxoglutarate; D-Alanine; L-Glutamine; Glycine; L-Serine; L-Threonine; L-Arginine; Cys-Gly; N-Acetyl-D-glucosamine(anhydrous)N-Acetylmuramic acid; Fe3+; Ornithine; Potassium; L-Proline; Calcium; Citrate; Magnesium; Mn2+; Co2+; Zinc; Succinate; Formate; CO2; L-Carnitine; Cytosine; Crotonobetaine; Cu2+; L-Glutamate; Diacetyl; Decanoate (n-C10:0); D-Lactate; D-Serine; Hexadecanoate (n-C16:0); Tetradecanoate (n-C14:0); Ethanolamine; Fe2+; D-Fructose; Fumarate; Glycerophosphoglycerol; D-Galactose; Reduced glutathione; D-Glucuronate; Glycine betaine; Glycolate; Oxidized glutathione; Hydrogen peroxide; Guanine; Hydrogen sulfide; Protoheme; 4-Hydroxyphenylacetate; Hypoxanthine; Hexanoate (n-C6:0); Isocitrate; Indole 3 acetaldehyde; L-Isoleucine; Indole; Lactose; Two linked disacharide pentapeptide murein units (uncrosslinked, middle of chain); Two disacharide linked murein units, pentapeptide crosslinked tetrapeptide (A2pm->D-ala) (middle of chain); Three disacharide linked murein units (pentapeptide crosslinked tetrapeptide (A2pm->D-ala) tetrapeptide corsslinked tetrapeptide (A2pm->D-ala)) (middle of chain); Two disacharide linked murein units, tetrapeptide corsslinked tetrapeptide (A2pm->D-ala) (middle of chain); Three disacharide linked murein units (tetrapeptide crosslinked tetrapeptide (A2pm->D-ala) & tetrapeptide corsslinked tetrapeptide (A2pm->D-ala)) (middle of chain); Two linked disacharide pentapeptide and tetrapeptide murein units (uncrosslinked, middle of chain); Two linked disacharide tetrapeptide murein units (uncrosslinked, middle of chain); Two linked disacharide tetrapeptide and tripeptide murein units (uncrosslinked, middle of chain); Two linked disacharide pentapeptide and tripeptide murein units (uncrosslinked, middle of chain); L-Methionine; L-methionine-R-sulfoxide; Molybdate; Undecaprenyl-diphospho-N-acetylmuramoyl-(N-acetylglucosamine)-L-ala-D-glu-meso-2,6-diaminopimeloyl-D-ala-D-ala; Nicotinate; Nitrite; Nitrate; Undecaprenyl diphosphate galactose-rhamnose-mannose-abequose-acetyl; Octanoate (n-C8:0); Phenylacetic acid; (R)-Pantothenate; Propionate (n-C3:0); Putrescine; Pyridoxamine; Sulfate; Urate; L-Valine; Spermidine; Salmochelin-S4-Fe-III; Salmochelin-S4; Sulfur; Trithionate; Uracil; Xanthine.

Boundary reactions, cytosol, leaves the system: 4-Hydroxy-benzyl alcohol; 5'-deoxyribose; Bis-molybdopterin guanine dinucleotide; Siroheme.